One subsystem of bin38.mdl (vicru93/Community-scale-metabolic-modelling-in-AD), a genome-scale metabolic model of an organism or community that the file does not name: 10 reactions and 11 genes.
The model file names no subsystems; reactions are grouped by the subsystem or pathway that their identifiers have in BiGG, VMH, KEGG or MetaCyc, so a group may be only a fragment of its pathway.

1. (1S,2R)-1-C-(indol-3-yl)glycerol 3-phosphate D-glyceraldehyde-3-phosphate-lyase, EC 4.1.2.8, 4.2.1.20
   Indoleglycerol phosphate <=> Glyceraldehyde3-phosphate + indol  (cytosol)
   Genes: bin38.fa_assembly.RAST.CDS.1337 and bin38.fa_assembly.RAST.CDS.1337_mRNA

2. L-serine hydro-lyase (adding indole; L-tryptophan-forming), EC 4.2.1.20, 4.2.1.122
   L-Serine + indol => H2O + L-Tryptophan  (cytosol)
   Genes: bin38.fa_assembly.RAST.CDS.1337 and bin38.fa_assembly.RAST.CDS.1337_mRNA

3. L-arogenate:2-oxoglutarate aminotransferase, EC 2.6.1.78, 2.6.1.57
   Oxaloacetate + Pretyrosine <=> L-Aspartate + Prephenate  (cytosol)
   Genes: bin38.fa_assembly.RAST.CDS.300

4. Prephenate:NAD+ oxidoreductase(decarboxylating), EC 1.3.1.12
   NAD + Prephenate => NADH + CO2 + p-hydroxyphenylpyruvate  (cytosol)
   Genes: bin38.fa_assembly.RAST.CDS.3033_mRNA and bin38.fa_assembly.RAST.CDS.3033

5. Phosphoenolpyruvate:3-phosphoshikimate 5-O-(1-carboxyvinyl)-transferase, EC 2.5.1.19
   Phosphoenolpyruvate + 3-phosphoshikimate <=> Phosphate + 5-O--1-Carboxyvinyl-3-phosphoshikimate  (cytosol)
   Genes: bin38.fa_assembly.RAST.CDS.3033_mRNA and bin38.fa_assembly.RAST.CDS.3033

6. 5-O-(1-Carboxyvinyl)-3-phosphoshikimate phosphate-lyase (chorismate-forming), EC 4.2.3.5
   5-O--1-Carboxyvinyl-3-phosphoshikimate => Phosphate + Chorismate  (cytosol)
   Genes: bin38.fa_assembly.RAST.CDS.3034_mRNA and bin38.fa_assembly.RAST.CDS.3034

7. Chorismate pyruvatemutase, EC 5.4.99.5
   Chorismate => Prephenate  (cytosol)

8. Phosphoenolpyruvate:D-erythrose-4-phosphate C-(1-carboxyvinyl)transferase (phosphate hydrolysing, 2-carboxy-2-oxoethyl-forming), EC 2.5.1.54, 4.1.2.15
   H2O + Phosphoenolpyruvate + D-Erythrose4-phosphate => Phosphate + DAHP  (cytosol)
   Genes: bin38.fa_assembly.RAST.CDS.1720 and bin38.fa_assembly.RAST.CDS.1720_mRNA

9. 2-Dehydro-3-deoxy-D-arabino-heptonate 7-phosphate phosphate-lyase (cyclyzing), EC 4.2.3.4
   DAHP => Phosphate + 5-Dehydroquinate  (cytosol)
   Genes: bin38.fa_assembly.RAST.CDS.3032 and bin38.fa_assembly.RAST.CDS.3032_mRNA

10. L-arogenate hydro-lyase (decarboxylating; L-phenylalanine-forming), EC 4.2.1.51, 4.2.1.91
   H+ + Pretyrosine => H2O + CO2 + L-Phenylalanine  (cytosol)

Subsystem: Phenylalanine, tyrosine and tryptophan biosynthesis